filtered-Reactions.tbl (DriesClose/Validation-PaRMMoSaHN): 1,3-propanediol biosynthesis (engineered)
Organism: an organism or community that the file does not name
28 reactions and 6 genes.

1. ATP:D-glucose 6-phosphotransferase, EC 2.7.1.1, 2.7.1.2
   D-Glucose + ATP → H+ + ADP + D-glucose-6-phosphate  (cytosol)
   Genes: MAHDIM_11645

2. D-glucose-6-phosphate aldose-ketose-isomerase, EC 5.3.1.9
   D-glucose-6-phosphate ⇌ D-fructose-6-phosphate  (cytosol)
   Genes: MAHDIM_12300

3. ATP:D-fructose-6-phosphate 1-phosphotransferase, EC 2.7.1.11
   ATP + D-fructose-6-phosphate → H+ + ADP + D-fructose-1,6-bisphosphate  (cytosol)
   Genes: MAHDIM_07590

4. D-fructose-1,6-bisphosphate D-glyceraldehyde-3-phosphate-lyase (glycerone-phosphate-forming), EC 4.1.2.13, 4.1.2.7
   D-fructose-1,6-bisphosphate ⇌ Glycerone-phosphate + Glyceraldehyde3-phosphate  (cytosol)
   Genes: MAHDIM_11065

5. sn-Glycerol-3-phosphate:NAD+ 2-oxidoreductase, EC 1.1.1.8
   H+ + NADH + Glycerone-phosphate → NAD + Glycerol-3-phosphate  (cytosol)
   Genes: MAHDIM_07610

6. Sedoheptulose 1,7-bisphosphate D-glyceraldehyde-3-phosphate-lyase, EC 4.1.2.13, 4.1.2.7
   Sedoheptulose 1,7-bisphosphate ⇌ Glycerone-phosphate + D-Erythrose4-phosphate  (cytosol)
   Genes: MAHDIM_11065

7. D-Fructose 1-phosphate D-glyceraldehyde-3-phosphate-lyase, EC 4.1.2.13, 4.1.2.7
   D-fructose-1-phosphate ⇌ Glycerone-phosphate + D-Glyceraldehyde  (cytosol)
   Genes: MAHDIM_11065

8. beta-D-fructose-1,6-bisphosphate D-glyceraldehyde-3-phosphate-lyase (glycerone-phosphate-forming), EC 4.1.2.13, 4.1.2.7
   1,6-di-O-phosphonato-beta-D-fructofuranose ⇌ Glycerone-phosphate + Glyceraldehyde3-phosphate  (cytosol)
   Genes: MAHDIM_11065

9. CTP:D-fructose-6-phosphate 1-phosphotransferase, EC 2.7.1.11
   CTP + D-fructose-6-phosphate → H+ + CDP + D-fructose-1,6-bisphosphate  (cytosol)
   Genes: MAHDIM_07590

10. UTP:D-fructose-6-phosphate 1-phosphotransferase, EC 2.7.1.11
   UTP + D-fructose-6-phosphate → H+ + UDP + D-fructose-1,6-bisphosphate  (cytosol)
   Genes: MAHDIM_07590

11. ITP:D-fructose-6-phosphate 1-phosphotransferase, EC 2.7.1.11
   ITP + D-fructose-6-phosphate → H+ + IDP + D-fructose-1,6-bisphosphate  (cytosol)
   Genes: MAHDIM_07590

12. beta-D-Glucose 6-phosphate ketol-isomerase, EC 5.3.1.9
   beta-D-Glucose 6-phosphate ⇌ D-fructose-6-phosphate  (cytosol)
   Genes: MAHDIM_12300

13. alpha-D-Glucose 6-phosphate ketol-isomerase, EC 5.3.1.9
   D-glucose-6-phosphate ⇌ beta-D-Glucose 6-phosphate  (cytosol)
   Genes: MAHDIM_12300

14. ATP:beta-D-glucose 6-phosphotransferase, EC 2.7.1.1, 2.7.1.2
   beta-D-Glucose + ATP → H+ + ADP + beta-D-Glucose 6-phosphate  (cytosol)
   Genes: MAHDIM_11645

15. ATP:Sedoheptulose 7-phosphate 1-phosphotransferase, EC 2.7.1.11
   ATP + Sedoheptulose7-phosphate → H+ + ADP + Sedoheptulose 1,7-bisphosphate  (cytosol)
   Genes: MAHDIM_07590

16. CTP:Sedoheptulose 7-phosphate 1-phosphotransferase, EC 2.7.1.11
   CTP + Sedoheptulose7-phosphate → H+ + CDP + Sedoheptulose 1,7-bisphosphate  (cytosol)
   Genes: MAHDIM_07590

17. UTP:Sedoheptulose 7-phosphate 1-phosphotransferase, EC 2.7.1.11
   UTP + Sedoheptulose7-phosphate → H+ + UDP + Sedoheptulose 1,7-bisphosphate  (cytosol)
   Genes: MAHDIM_07590

18. ITP:Sedoheptulose 7-phosphate 1-phosphotransferase, EC 2.7.1.11
   ITP + Sedoheptulose7-phosphate → H+ + IDP + Sedoheptulose 1,7-bisphosphate  (cytosol)
   Genes: MAHDIM_07590

19. ATP:D-tagatose-6-phosphate 1-phosphotransferase, EC 2.7.1.11
   ATP + D-Tagatose 6-phosphate → H+ + ADP + D-Tagatose 1,6-biphosphate  (cytosol)
   Genes: MAHDIM_05885 or MAHDIM_07590

20. CTP:D-Tagatose 6-phosphate 1-phosphotransferase, EC 2.7.1.11
   CTP + D-Tagatose 6-phosphate → H+ + CDP + D-Tagatose 1,6-biphosphate  (cytosol)
   Genes: MAHDIM_07590

21. UTP:D-Tagatose 6-phosphate 1-phosphotransferase, EC 2.7.1.11
   UTP + D-Tagatose 6-phosphate → H+ + UDP + D-Tagatose 1,6-biphosphate  (cytosol)
   Genes: MAHDIM_07590

22. ITP:D-Tagatose 6-phosphate 1-phosphotransferase, EC 2.7.1.11
   ITP + D-Tagatose 6-phosphate → H+ + IDP + D-Tagatose 1,6-biphosphate  (cytosol)
   Genes: MAHDIM_07590

23. ATP:alpha-D-glucose 6-phosphotransferase, EC 2.7.1.1, 2.7.1.2
   ATP + ALPHA-D-GLUCOSE → H+ + ADP + 6-O-phosphonato-alpha-D-glucopyranose  (cytosol)
   Genes: MAHDIM_11645

24. alpha-D-Glucose 6-phosphate ketol-isomerase, EC 5.3.1.9
   6-O-phosphonato-alpha-D-glucopyranose ⇌ 6-O-phosphonato-beta-D-fructofuranose  (cytosol)
   Genes: MAHDIM_12300

25. CTP:D-fructose-6-phosphate 1-phosphotransferase, EC 2.7.1.11
   CTP + 6-O-phosphonato-beta-D-fructofuranose → H+ + CDP + 1,6-di-O-phosphonato-beta-D-fructofuranose  (cytosol)
   Genes: MAHDIM_07590

26. UTP:D-fructose-6-phosphate 1-phosphotransferase, EC 2.7.1.11
   UTP + 6-O-phosphonato-beta-D-fructofuranose → H+ + UDP + 1,6-di-O-phosphonato-beta-D-fructofuranose  (cytosol)
   Genes: MAHDIM_07590

27. ITP:D-fructose-6-phosphate 1-phosphotransferase, EC 2.7.1.11
   ITP + 6-O-phosphonato-beta-D-fructofuranose → H+ + IDP + 1,6-di-O-phosphonato-beta-D-fructofuranose  (cytosol)
   Genes: MAHDIM_07590

28. ATP:D-fructose-6-phosphate 1-phosphotransferase, EC 2.7.1.11
   ATP + 6-O-phosphonato-beta-D-fructofuranose → H+ + ADP + 1,6-di-O-phosphonato-beta-D-fructofuranose  (cytosol)
   Genes: MAHDIM_07590